ecModel_batch (SysBioChalmers/EnzymeConstrained_humanModels): Leukotriene metabolism (part 8 of 12)
Organism: Homo sapiens
2170 reactions and 201 genes.

1349. (No20) (HMR_1149No20)
   2.1786e-05 prot_Q9HCS2 [extracellular] + pmet_HMR_1149 [cytosol] => 6,7-dihydro-5-oxo-LTB4 [cytosol] + NADP+ [cytosol]
   Genes: CYP4F12

1350. (No21) (HMR_1149No21)
   2.1786e-05 prot_Q8N118 [extracellular] + pmet_HMR_1149 [cytosol] => 6,7-dihydro-5-oxo-LTB4 [cytosol] + NADP+ [cytosol]
   Genes: CYP4X1

1351. (No22) (HMR_1149No22)
   2.1786e-05 prot_P98187 [extracellular] + pmet_HMR_1149 [cytosol] => 6,7-dihydro-5-oxo-LTB4 [cytosol] + NADP+ [cytosol]
   Genes: CYP4F8

1352. (No23) (HMR_1149No23)
   1.177e-05 prot_P20813 [extracellular] + pmet_HMR_1149 [cytosol] => 6,7-dihydro-5-oxo-LTB4 [cytosol] + NADP+ [cytosol]
   Genes: CYP2B6

1353. (No24) (HMR_1149No24)
   2.1786e-05 prot_P24903 [extracellular] + pmet_HMR_1149 [cytosol] => 6,7-dihydro-5-oxo-LTB4 [cytosol] + NADP+ [cytosol]
   Genes: CYP2F1

1354. (No25) (HMR_1149No25)
   2.1786e-05 prot_Q16696 [extracellular] + pmet_HMR_1149 [cytosol] => 6,7-dihydro-5-oxo-LTB4 [cytosol] + NADP+ [cytosol]
   Genes: CYP2A13

1355. (No26) (HMR_1149No26)
   2.1786e-05 prot_P20853 [extracellular] + pmet_HMR_1149 [cytosol] => 6,7-dihydro-5-oxo-LTB4 [cytosol] + NADP+ [cytosol]
   Genes: CYP2A7

1356. (No27) (HMR_1149No27)
   1.177e-05 prot_P11509 [extracellular] + pmet_HMR_1149 [cytosol] => 6,7-dihydro-5-oxo-LTB4 [cytosol] + NADP+ [cytosol]
   Genes: CYP2A6

1357. (reversible) (No2) (HMR_1146_REVNo2)
   1.1431e-06 prot_P16152 [extracellular] + pmet_HMR_1146_REV [cytosol] => 5-oxo-6-trans-LTB4 [cytosol] + H+ [cytosol] + NADPH [cytosol]
   Genes: CBR1

1358. (reversible) (No3) (HMR_1146_REVNo3)
   1.1431e-06 prot_O75828 [extracellular] + pmet_HMR_1146_REV [cytosol] => 5-oxo-6-trans-LTB4 [cytosol] + H+ [cytosol] + NADPH [cytosol]
   Genes: CBR3

1359. (No2) (HMR_1146No2)
   1.5518e-06 prot_P16152 [extracellular] + pmet_HMR_1146 [cytosol] => 6-trans-LTB4 [cytosol] + NADP+ [cytosol]
   Genes: CBR1

1360. (No3) (HMR_1146No3)
   1.5518e-06 prot_O75828 [extracellular] + pmet_HMR_1146 [cytosol] => 6-trans-LTB4 [cytosol] + NADP+ [cytosol]
   Genes: CBR3

1361. (arm) (arm_HMR_1147)
   5-oxo-6-trans-LTB4 + H+ + NADPH => pmet_HMR_1147  (mitochondria)
   Genes: DHRS4 or CBR1 or CBR3

1362. (No1) (HMR_1147No1)
   1.5518e-06 prot_Q9BTZ2 [extracellular] + pmet_HMR_1147 [mitochondria] => 6-trans-LTB4 [mitochondria] + NADP+ [mitochondria]
   Genes: DHRS4

1363. (reversible) (arm) (arm_HMR_1147_REV)
   6-trans-LTB4 + NADP+ => pmet_HMR_1147_REV  (mitochondria)
   Genes: DHRS4 or CBR1 or CBR3

1364. (reversible) (No1) (HMR_1147_REVNo1)
   1.1431e-06 prot_Q9BTZ2 [extracellular] + pmet_HMR_1147_REV [mitochondria] => 5-oxo-6-trans-LTB4 [mitochondria] + H+ [mitochondria] + NADPH [mitochondria]
   Genes: DHRS4

1365. (arm) (arm_HMR_1150)
   5-oxo-6-trans-LTB4 + H+ + NADPH => pmet_HMR_1150  (mitochondria)
   Genes: CYP3A43 or CYP2D6 or CYP3A5 or CYP2C18 or CYP2E1 or CYP2J2 or CYP19A1 or CYP1B1 or CYP2C9 or CYP2C8 or CYP1A1 or CYP1A2 or CYP4B1 or CYP2U1 or CYP3A4 or CYP3A7 or CYP2S1 or CYP4F11 or CYP4Z1 or CYP4F12 or CYP4X1 or CYP4F8 or CYP2B6 or CYP2F1 or CYP2A13 or CYP2A7 or CYP2A6

1366. (No1) (HMR_1150No1)
   2.1786e-05 prot_Q9HB55 [extracellular] + pmet_HMR_1150 [mitochondria] => 6,7-dihydro-5-oxo-LTB4 [mitochondria] + NADP+ [mitochondria]
   Genes: CYP3A43

1367. (arm) (arm_HMR_1154)
   6,7-dihydro-5-oxo-LTB4 + H+ + NADPH => pmet_HMR_1154  (mitochondria)
   Genes: CYP3A43 or CYP2D6 or CYP3A5 or CYP2C18 or CYP2E1 or CYP2J2 or CYP19A1 or CYP1B1 or CYP2C9 or CYP2C8 or CYP1A1 or CYP1A2 or CYP4B1 or CYP2U1 or CYP3A4 or CYP3A7 or CYP2C19 or CYP2S1 or CYP4F11 or CYP4Z1 or CYP4F12 or CYP4X1 or CYP4F8 or CYP2B6 or CYP2F1 or CYP2A13 or CYP2A7 or CYP2A6

1368. (No1) (HMR_1154No1)
   2.1786e-05 prot_Q9HB55 [extracellular] + pmet_HMR_1154 [mitochondria] => 6,7-dihydro-LTB4 [mitochondria] + NADP+ [mitochondria]
   Genes: CYP3A43

1369. (reversible) (arm) (arm_HMR_1154_REV)
   6,7-dihydro-LTB4 + NADP+ => pmet_HMR_1154_REV  (mitochondria)
   Genes: CYP3A43 or CYP2D6 or CYP3A5 or CYP2C18 or CYP2E1 or CYP2J2 or CYP19A1 or CYP1B1 or CYP2C9 or CYP2C8 or CYP1A1 or CYP1A2 or CYP4B1 or CYP2U1 or CYP3A4 or CYP3A7 or CYP2C19 or CYP2S1 or CYP4F11 or CYP4Z1 or CYP4F12 or CYP4X1 or CYP4F8 or CYP2B6 or CYP2F1 or CYP2A13 or CYP2A7 or CYP2A6

1370. (reversible) (No1) (HMR_1154_REVNo1)
   2.2694e-06 prot_Q9HB55 [extracellular] + pmet_HMR_1154_REV [mitochondria] => 6,7-dihydro-5-oxo-LTB4 [mitochondria] + H+ [mitochondria] + NADPH [mitochondria]
   Genes: CYP3A43

1371. (reversible) (arm) (arm_HMR_1150_REV)
   6,7-dihydro-5-oxo-LTB4 + NADP+ => pmet_HMR_1150_REV  (mitochondria)
   Genes: CYP3A43 or CYP2D6 or CYP3A5 or CYP2C18 or CYP2E1 or CYP2J2 or CYP19A1 or CYP1B1 or CYP2C9 or CYP2C8 or CYP1A1 or CYP1A2 or CYP4B1 or CYP2U1 or CYP3A4 or CYP3A7 or CYP2S1 or CYP4F11 or CYP4Z1 or CYP4F12 or CYP4X1 or CYP4F8 or CYP2B6 or CYP2F1 or CYP2A13 or CYP2A7 or CYP2A6

1372. (reversible) (No1) (HMR_1150_REVNo1)
   2.2694e-06 prot_Q9HB55 [extracellular] + pmet_HMR_1150_REV [mitochondria] => 5-oxo-6-trans-LTB4 [mitochondria] + H+ [mitochondria] + NADPH [mitochondria]
   Genes: CYP3A43

1373. (reversible) (No2) (HMR_1150_REVNo2)
   2.2694e-06 prot_P10635 [extracellular] + pmet_HMR_1150_REV [mitochondria] => 5-oxo-6-trans-LTB4 [mitochondria] + H+ [mitochondria] + NADPH [mitochondria]
   Genes: CYP2D6

1374. (reversible) (No3) (HMR_1150_REVNo3)
   2.2694e-06 prot_P20815 [extracellular] + pmet_HMR_1150_REV [mitochondria] => 5-oxo-6-trans-LTB4 [mitochondria] + H+ [mitochondria] + NADPH [mitochondria]
   Genes: CYP3A5

1375. (reversible) (No4) (HMR_1150_REVNo4)
   2.2694e-06 prot_P33260 [extracellular] + pmet_HMR_1150_REV [mitochondria] => 5-oxo-6-trans-LTB4 [mitochondria] + H+ [mitochondria] + NADPH [mitochondria]
   Genes: CYP2C18

1376. (reversible) (No5) (HMR_1150_REVNo5)
   6.5669e-06 prot_P05181 [extracellular] + pmet_HMR_1150_REV [mitochondria] => 5-oxo-6-trans-LTB4 [mitochondria] + H+ [mitochondria] + NADPH [mitochondria]
   Genes: CYP2E1

1377. (reversible) (No6) (HMR_1150_REVNo6)
   2.2694e-06 prot_P51589 [extracellular] + pmet_HMR_1150_REV [mitochondria] => 5-oxo-6-trans-LTB4 [mitochondria] + H+ [mitochondria] + NADPH [mitochondria]
   Genes: CYP2J2

1378. (reversible) (No7) (HMR_1150_REVNo7)
   5.3163e-06 prot_P11511 [extracellular] + pmet_HMR_1150_REV [mitochondria] => 5-oxo-6-trans-LTB4 [mitochondria] + H+ [mitochondria] + NADPH [mitochondria]
   Genes: CYP19A1

1379. (reversible) (No8) (HMR_1150_REVNo8)
   2.2694e-06 prot_Q16678 [extracellular] + pmet_HMR_1150_REV [mitochondria] => 5-oxo-6-trans-LTB4 [mitochondria] + H+ [mitochondria] + NADPH [mitochondria]
   Genes: CYP1B1

1380. (reversible) (No9) (HMR_1150_REVNo9)
   6.5669e-06 prot_P11712 [extracellular] + pmet_HMR_1150_REV [mitochondria] => 5-oxo-6-trans-LTB4 [mitochondria] + H+ [mitochondria] + NADPH [mitochondria]
   Genes: CYP2C9

1381. (reversible) (No10) (HMR_1150_REVNo10)
   2.2694e-06 prot_P10632 [extracellular] + pmet_HMR_1150_REV [mitochondria] => 5-oxo-6-trans-LTB4 [mitochondria] + H+ [mitochondria] + NADPH [mitochondria]
   Genes: CYP2C8

1382. (reversible) (No11) (HMR_1150_REVNo11)
   2.2694e-06 prot_P04798 [extracellular] + pmet_HMR_1150_REV [mitochondria] => 5-oxo-6-trans-LTB4 [mitochondria] + H+ [mitochondria] + NADPH [mitochondria]
   Genes: CYP1A1

1383. (reversible) (No12) (HMR_1150_REVNo12)
   2.2694e-06 prot_P05177 [extracellular] + pmet_HMR_1150_REV [mitochondria] => 5-oxo-6-trans-LTB4 [mitochondria] + H+ [mitochondria] + NADPH [mitochondria]
   Genes: CYP1A2

1384. (reversible) (No13) (HMR_1150_REVNo13)
   2.2694e-06 prot_P13584 [extracellular] + pmet_HMR_1150_REV [mitochondria] => 5-oxo-6-trans-LTB4 [mitochondria] + H+ [mitochondria] + NADPH [mitochondria]
   Genes: CYP4B1

1385. (reversible) (No14) (HMR_1150_REVNo14)
   2.2694e-06 prot_Q7Z449 [extracellular] + pmet_HMR_1150_REV [mitochondria] => 5-oxo-6-trans-LTB4 [mitochondria] + H+ [mitochondria] + NADPH [mitochondria]
   Genes: CYP2U1

1386. (reversible) (No15) (HMR_1150_REVNo15)
   6.5669e-06 prot_P08684 [extracellular] + pmet_HMR_1150_REV [mitochondria] => 5-oxo-6-trans-LTB4 [mitochondria] + H+ [mitochondria] + NADPH [mitochondria]
   Genes: CYP3A4

1387. (reversible) (No16) (HMR_1150_REVNo16)
   2.2694e-06 prot_P24462 [extracellular] + pmet_HMR_1150_REV [mitochondria] => 5-oxo-6-trans-LTB4 [mitochondria] + H+ [mitochondria] + NADPH [mitochondria]
   Genes: CYP3A7

1388. (reversible) (No17) (HMR_1150_REVNo17)
   2.2694e-06 prot_Q96SQ9 [extracellular] + pmet_HMR_1150_REV [mitochondria] => 5-oxo-6-trans-LTB4 [mitochondria] + H+ [mitochondria] + NADPH [mitochondria]
   Genes: CYP2S1

1389. (reversible) (No18) (HMR_1150_REVNo18)
   6.5669e-06 prot_Q9HBI6 [extracellular] + pmet_HMR_1150_REV [mitochondria] => 5-oxo-6-trans-LTB4 [mitochondria] + H+ [mitochondria] + NADPH [mitochondria]
   Genes: CYP4F11

1390. (reversible) (No19) (HMR_1150_REVNo19)
   2.2694e-06 prot_Q86W10 [extracellular] + pmet_HMR_1150_REV [mitochondria] => 5-oxo-6-trans-LTB4 [mitochondria] + H+ [mitochondria] + NADPH [mitochondria]
   Genes: CYP4Z1

1391. (reversible) (No20) (HMR_1150_REVNo20)
   2.2694e-06 prot_Q9HCS2 [extracellular] + pmet_HMR_1150_REV [mitochondria] => 5-oxo-6-trans-LTB4 [mitochondria] + H+ [mitochondria] + NADPH [mitochondria]
   Genes: CYP4F12

1392. (reversible) (No21) (HMR_1150_REVNo21)
   2.2694e-06 prot_Q8N118 [extracellular] + pmet_HMR_1150_REV [mitochondria] => 5-oxo-6-trans-LTB4 [mitochondria] + H+ [mitochondria] + NADPH [mitochondria]
   Genes: CYP4X1

1393. (reversible) (No22) (HMR_1150_REVNo22)
   2.2694e-06 prot_P98187 [extracellular] + pmet_HMR_1150_REV [mitochondria] => 5-oxo-6-trans-LTB4 [mitochondria] + H+ [mitochondria] + NADPH [mitochondria]
   Genes: CYP4F8

1394. (reversible) (No23) (HMR_1150_REVNo23)
   6.5669e-06 prot_P20813 [extracellular] + pmet_HMR_1150_REV [mitochondria] => 5-oxo-6-trans-LTB4 [mitochondria] + H+ [mitochondria] + NADPH [mitochondria]
   Genes: CYP2B6

1395. (reversible) (No24) (HMR_1150_REVNo24)
   2.2694e-06 prot_P24903 [extracellular] + pmet_HMR_1150_REV [mitochondria] => 5-oxo-6-trans-LTB4 [mitochondria] + H+ [mitochondria] + NADPH [mitochondria]
   Genes: CYP2F1

1396. (reversible) (No25) (HMR_1150_REVNo25)
   2.2694e-06 prot_Q16696 [extracellular] + pmet_HMR_1150_REV [mitochondria] => 5-oxo-6-trans-LTB4 [mitochondria] + H+ [mitochondria] + NADPH [mitochondria]
   Genes: CYP2A13

1397. (reversible) (No26) (HMR_1150_REVNo26)
   2.2694e-06 prot_P20853 [extracellular] + pmet_HMR_1150_REV [mitochondria] => 5-oxo-6-trans-LTB4 [mitochondria] + H+ [mitochondria] + NADPH [mitochondria]
   Genes: CYP2A7

1398. (reversible) (No27) (HMR_1150_REVNo27)
   6.5669e-06 prot_P11509 [extracellular] + pmet_HMR_1150_REV [mitochondria] => 5-oxo-6-trans-LTB4 [mitochondria] + H+ [mitochondria] + NADPH [mitochondria]
   Genes: CYP2A6

1399. (reversible) (arm) (arm_HMR_1158_REV)
   6,7-dihydro-5-oxo-LTB4 + ATP + CoA => pmet_HMR_1158_REV  (mitochondria)
   Genes: ACSL4 or ACSBG1 or ACSL3 or ACSBG2 or SLC27A2 or ACSL1 or ACSL6 or ACSL5 or MEIKIN

1400. (reversible) (No1) (HMR_1158_REVNo1)
   0.0095785 prot_O60488 [extracellular] + pmet_HMR_1158_REV [mitochondria] => 5-oxo-12(R)-hydroxy-eicosa-(8E,10E,14Z)-trienoyl-CoA [mitochondria] + AMP [mitochondria] + PPi [mitochondria]
   Genes: ACSL4

1401. (arm) (arm_HMR_1158)
   5-oxo-12(R)-hydroxy-eicosa-(8E,10E,14Z)-trienoyl-CoA + AMP + PPi => pmet_HMR_1158  (mitochondria)
   Genes: ACSL4 or ACSBG1 or ACSL3 or ACSBG2 or SLC27A2 or ACSL1 or ACSL6 or ACSL5 or MEIKIN

1402. (No1) (HMR_1158No1)
   0.00023148 prot_O60488 [extracellular] + pmet_HMR_1158 [mitochondria] => 6,7-dihydro-5-oxo-LTB4 [mitochondria] + ATP [mitochondria] + CoA [mitochondria]
   Genes: ACSL4

1403. (No2) (HMR_1158No2)
   0.00023148 prot_Q96GR2 [extracellular] + pmet_HMR_1158 [mitochondria] => 6,7-dihydro-5-oxo-LTB4 [mitochondria] + ATP [mitochondria] + CoA [mitochondria]
   Genes: ACSBG1

1404. (No3) (HMR_1158No3)
   0.00023148 prot_O95573 [extracellular] + pmet_HMR_1158 [mitochondria] => 6,7-dihydro-5-oxo-LTB4 [mitochondria] + ATP [mitochondria] + CoA [mitochondria]
   Genes: ACSL3

1405. (No4) (HMR_1158No4)
   0.00023148 prot_Q5FVE4 [extracellular] + pmet_HMR_1158 [mitochondria] => 6,7-dihydro-5-oxo-LTB4 [mitochondria] + ATP [mitochondria] + CoA [mitochondria]
   Genes: ACSBG2

1406. (No5) (HMR_1158No5)
   0.00023148 prot_O14975 [extracellular] + pmet_HMR_1158 [mitochondria] => 6,7-dihydro-5-oxo-LTB4 [mitochondria] + ATP [mitochondria] + CoA [mitochondria]
   Genes: SLC27A2

1407. (No6) (HMR_1158No6)
   0.00023148 prot_P33121 [extracellular] + pmet_HMR_1158 [mitochondria] => 6,7-dihydro-5-oxo-LTB4 [mitochondria] + ATP [mitochondria] + CoA [mitochondria]
   Genes: ACSL1

1408. (No7) (HMR_1158No7)
   0.00023148 prot_Q9UKU0 [extracellular] + pmet_HMR_1158 [mitochondria] => 6,7-dihydro-5-oxo-LTB4 [mitochondria] + ATP [mitochondria] + CoA [mitochondria]
   Genes: ACSL6

1409. (No8) (HMR_1158No8)
   0.00023148 prot_Q9ULC5 [extracellular] + pmet_HMR_1158 [mitochondria] => 6,7-dihydro-5-oxo-LTB4 [mitochondria] + ATP [mitochondria] + CoA [mitochondria]
   Genes: ACSL5

1410. (No9) (HMR_1158No9)
   0.00023148 prot_A0A087WXM9 [extracellular] + pmet_HMR_1158 [mitochondria] => 6,7-dihydro-5-oxo-LTB4 [mitochondria] + ATP [mitochondria] + CoA [mitochondria]
   Genes: MEIKIN

1411. (arm) (arm_HMR_1161)
   5-oxo-12(R)-hydroxy-eicosa-(8E,10E,14Z)-trienoyl-CoA + O2 => pmet_HMR_1161  (mitochondria)
   Genes: ACOX3 or ACOX1

1412. (No1) (HMR_1161No1)
   12.8601 prot_O15254 [extracellular] + pmet_HMR_1161 [mitochondria] => 5-oxo-12(R)-hydroxy-eicosa-(2E,8E,10E,14Z)-tetraenoyl-CoA [mitochondria] + H2O2 [mitochondria]
   Genes: ACOX3

1413. (arm) (arm_HMR_1163)
   5-oxo-12(R)-hydroxy-eicosa-(2E,8E,10E,14Z)-tetraenoyl-CoA + H2O => pmet_HMR_1163  (mitochondria)
   Genes: HADHA or EHHADH or ECHS1

1414. (No1) (HMR_1163No1)
   2.3837e-06 prot_P40939 [extracellular] + pmet_HMR_1163 [mitochondria] => 3(S),12(R)-dihydroxy-5-oxo-eicosa-(8E,10E,14Z)-trienoyl-CoA [mitochondria]
   Genes: HADHA

1415. (arm) (arm_HMR_1165)
   3(S),12(R)-dihydroxy-5-oxo-eicosa-(8E,10E,14Z)-trienoyl-CoA + NAD+ => pmet_HMR_1165  (mitochondria)
   Genes: HSD17B10 or HADHA or HADH

1416. (No1) (HMR_1165No1)
   1.5288e-07 prot_Q99714 [extracellular] + pmet_HMR_1165 [mitochondria] => 3,5-dioxo-12(R)-hydroxy-eicosa-(8E,10E,14Z)-trienoyl-CoA [mitochondria] + H+ [mitochondria] + NADH [mitochondria]
   Genes: HSD17B10

1417. (arm) (arm_HMR_1167)
   3,5-dioxo-12(R)-hydroxy-eicosa-(8E,10E,14Z)-trienoyl-CoA + CoA => pmet_HMR_1167  (mitochondria)
   Genes: HADHA or HADHB or ACAA2

1418. (No1) (HMR_1167No1)
   2.3837e-06 prot_P40939 [extracellular] + pmet_HMR_1167 [mitochondria] => 3-oxo-10(R)-hydroxy-octadeca-(6E,8E,12Z)-trienoyl-CoA [mitochondria] + acetyl-CoA [mitochondria]
   Genes: HADHA

1419. (arm) (arm_HMR_1170)
   3-oxo-10(R)-hydroxy-octadeca-(6E,8E,12Z)-trienoyl-CoA + H2O => pmet_HMR_1170  (mitochondria)
   Genes: ACOT7 or ACOT2 or BAAT or ACOT4 or ACOT1 or ACOT6

1420. (No1) (HMR_1170No1)
   8.4175e-07 prot_O00154 [extracellular] + pmet_HMR_1170 [mitochondria] => 3-oxo-10(R)-hydroxy-octadeca-(6E,8E,12Z)-trienoate [mitochondria] + CoA [mitochondria] + H+ [mitochondria]
   Genes: ACOT7

1421. (No2) (HMR_1170No2)
   8.4175e-07 prot_P49753 [extracellular] + pmet_HMR_1170 [mitochondria] => 3-oxo-10(R)-hydroxy-octadeca-(6E,8E,12Z)-trienoate [mitochondria] + CoA [mitochondria] + H+ [mitochondria]
   Genes: ACOT2

1422. (No3) (HMR_1170No3)
   8.4175e-07 prot_Q14032 [extracellular] + pmet_HMR_1170 [mitochondria] => 3-oxo-10(R)-hydroxy-octadeca-(6E,8E,12Z)-trienoate [mitochondria] + CoA [mitochondria] + H+ [mitochondria]
   Genes: BAAT

1423. (No4) (HMR_1170No4)
   8.4175e-07 prot_Q8N9L9 [extracellular] + pmet_HMR_1170 [mitochondria] => 3-oxo-10(R)-hydroxy-octadeca-(6E,8E,12Z)-trienoate [mitochondria] + CoA [mitochondria] + H+ [mitochondria]
   Genes: ACOT4

1424. (No5) (HMR_1170No5)
   8.4175e-07 prot_Q86TX2 [extracellular] + pmet_HMR_1170 [mitochondria] => 3-oxo-10(R)-hydroxy-octadeca-(6E,8E,12Z)-trienoate [mitochondria] + CoA [mitochondria] + H+ [mitochondria]
   Genes: ACOT1

1425. (No6) (HMR_1170No6)
   1.5964e-07 prot_Q3I5F7 [extracellular] + pmet_HMR_1170 [mitochondria] => 3-oxo-10(R)-hydroxy-octadeca-(6E,8E,12Z)-trienoate [mitochondria] + CoA [mitochondria] + H+ [mitochondria]
   Genes: ACOT6

1426. (No2) (HMR_1167No2)
   1.8769e-05 prot_P55084 [extracellular] + pmet_HMR_1167 [mitochondria] => 3-oxo-10(R)-hydroxy-octadeca-(6E,8E,12Z)-trienoyl-CoA [mitochondria] + acetyl-CoA [mitochondria]
   Genes: HADHB

1427. (No3) (HMR_1167No3)
   1.8769e-05 prot_P42765 [extracellular] + pmet_HMR_1167 [mitochondria] => 3-oxo-10(R)-hydroxy-octadeca-(6E,8E,12Z)-trienoyl-CoA [mitochondria] + acetyl-CoA [mitochondria]
   Genes: ACAA2

1428. (No2) (HMR_1165No2)
   2.3837e-06 prot_P40939 [extracellular] + pmet_HMR_1165 [mitochondria] => 3,5-dioxo-12(R)-hydroxy-eicosa-(8E,10E,14Z)-trienoyl-CoA [mitochondria] + H+ [mitochondria] + NADH [mitochondria]
   Genes: HADHA

1429. (No3) (HMR_1165No3)
   1.5288e-07 prot_Q16836 [extracellular] + pmet_HMR_1165 [mitochondria] => 3,5-dioxo-12(R)-hydroxy-eicosa-(8E,10E,14Z)-trienoyl-CoA [mitochondria] + H+ [mitochondria] + NADH [mitochondria]
   Genes: HADH

1430. (No2) (HMR_1163No2)
   1.5288e-07 prot_Q08426 [extracellular] + pmet_HMR_1163 [mitochondria] => 3(S),12(R)-dihydroxy-5-oxo-eicosa-(8E,10E,14Z)-trienoyl-CoA [mitochondria]
   Genes: EHHADH

1431. (No3) (HMR_1163No3)
   4.9017e-08 prot_P30084 [extracellular] + pmet_HMR_1163 [mitochondria] => 3(S),12(R)-dihydroxy-5-oxo-eicosa-(8E,10E,14Z)-trienoyl-CoA [mitochondria]
   Genes: ECHS1

1432. (No2) (HMR_1161No2)
   12.8601 prot_Q15067 [extracellular] + pmet_HMR_1161 [mitochondria] => 5-oxo-12(R)-hydroxy-eicosa-(2E,8E,10E,14Z)-tetraenoyl-CoA [mitochondria] + H2O2 [mitochondria]
   Genes: ACOX1

1433. (reversible) (No2) (HMR_1158_REVNo2)
   0.0095785 prot_Q96GR2 [extracellular] + pmet_HMR_1158_REV [mitochondria] => 5-oxo-12(R)-hydroxy-eicosa-(8E,10E,14Z)-trienoyl-CoA [mitochondria] + AMP [mitochondria] + PPi [mitochondria]
   Genes: ACSBG1

1434. (reversible) (No3) (HMR_1158_REVNo3)
   0.0095785 prot_O95573 [extracellular] + pmet_HMR_1158_REV [mitochondria] => 5-oxo-12(R)-hydroxy-eicosa-(8E,10E,14Z)-trienoyl-CoA [mitochondria] + AMP [mitochondria] + PPi [mitochondria]
   Genes: ACSL3

1435. (reversible) (No4) (HMR_1158_REVNo4)
   0.0095785 prot_Q5FVE4 [extracellular] + pmet_HMR_1158_REV [mitochondria] => 5-oxo-12(R)-hydroxy-eicosa-(8E,10E,14Z)-trienoyl-CoA [mitochondria] + AMP [mitochondria] + PPi [mitochondria]
   Genes: ACSBG2

1436. (reversible) (No5) (HMR_1158_REVNo5)
   0.0095785 prot_O14975 [extracellular] + pmet_HMR_1158_REV [mitochondria] => 5-oxo-12(R)-hydroxy-eicosa-(8E,10E,14Z)-trienoyl-CoA [mitochondria] + AMP [mitochondria] + PPi [mitochondria]
   Genes: SLC27A2

1437. (reversible) (No6) (HMR_1158_REVNo6)
   0.0095785 prot_P33121 [extracellular] + pmet_HMR_1158_REV [mitochondria] => 5-oxo-12(R)-hydroxy-eicosa-(8E,10E,14Z)-trienoyl-CoA [mitochondria] + AMP [mitochondria] + PPi [mitochondria]
   Genes: ACSL1

1438. (reversible) (No7) (HMR_1158_REVNo7)
   0.0095785 prot_Q9UKU0 [extracellular] + pmet_HMR_1158_REV [mitochondria] => 5-oxo-12(R)-hydroxy-eicosa-(8E,10E,14Z)-trienoyl-CoA [mitochondria] + AMP [mitochondria] + PPi [mitochondria]
   Genes: ACSL6

1439. (reversible) (No8) (HMR_1158_REVNo8)
   0.0095785 prot_Q9ULC5 [extracellular] + pmet_HMR_1158_REV [mitochondria] => 5-oxo-12(R)-hydroxy-eicosa-(8E,10E,14Z)-trienoyl-CoA [mitochondria] + AMP [mitochondria] + PPi [mitochondria]
   Genes: ACSL5

1440. (reversible) (No9) (HMR_1158_REVNo9)
   0.0095785 prot_A0A087WXM9 [extracellular] + pmet_HMR_1158_REV [mitochondria] => 5-oxo-12(R)-hydroxy-eicosa-(8E,10E,14Z)-trienoyl-CoA [mitochondria] + AMP [mitochondria] + PPi [mitochondria]
   Genes: MEIKIN

1441. (reversible) (No2) (HMR_1154_REVNo2)
   2.2694e-06 prot_P10635 [extracellular] + pmet_HMR_1154_REV [mitochondria] => 6,7-dihydro-5-oxo-LTB4 [mitochondria] + H+ [mitochondria] + NADPH [mitochondria]
   Genes: CYP2D6

1442. (reversible) (No3) (HMR_1154_REVNo3)
   2.2694e-06 prot_P20815 [extracellular] + pmet_HMR_1154_REV [mitochondria] => 6,7-dihydro-5-oxo-LTB4 [mitochondria] + H+ [mitochondria] + NADPH [mitochondria]
   Genes: CYP3A5

1443. (reversible) (No4) (HMR_1154_REVNo4)
   2.2694e-06 prot_P33260 [extracellular] + pmet_HMR_1154_REV [mitochondria] => 6,7-dihydro-5-oxo-LTB4 [mitochondria] + H+ [mitochondria] + NADPH [mitochondria]
   Genes: CYP2C18

1444. (reversible) (No5) (HMR_1154_REVNo5)
   6.5669e-06 prot_P05181 [extracellular] + pmet_HMR_1154_REV [mitochondria] => 6,7-dihydro-5-oxo-LTB4 [mitochondria] + H+ [mitochondria] + NADPH [mitochondria]
   Genes: CYP2E1

1445. (reversible) (No6) (HMR_1154_REVNo6)
   2.2694e-06 prot_P51589 [extracellular] + pmet_HMR_1154_REV [mitochondria] => 6,7-dihydro-5-oxo-LTB4 [mitochondria] + H+ [mitochondria] + NADPH [mitochondria]
   Genes: CYP2J2

1446. (reversible) (No7) (HMR_1154_REVNo7)
   5.3163e-06 prot_P11511 [extracellular] + pmet_HMR_1154_REV [mitochondria] => 6,7-dihydro-5-oxo-LTB4 [mitochondria] + H+ [mitochondria] + NADPH [mitochondria]
   Genes: CYP19A1

1447. (reversible) (No8) (HMR_1154_REVNo8)
   2.2694e-06 prot_Q16678 [extracellular] + pmet_HMR_1154_REV [mitochondria] => 6,7-dihydro-5-oxo-LTB4 [mitochondria] + H+ [mitochondria] + NADPH [mitochondria]
   Genes: CYP1B1

1448. (reversible) (No9) (HMR_1154_REVNo9)
   6.5669e-06 prot_P11712 [extracellular] + pmet_HMR_1154_REV [mitochondria] => 6,7-dihydro-5-oxo-LTB4 [mitochondria] + H+ [mitochondria] + NADPH [mitochondria]
   Genes: CYP2C9

1449. (reversible) (No10) (HMR_1154_REVNo10)
   2.2694e-06 prot_P10632 [extracellular] + pmet_HMR_1154_REV [mitochondria] => 6,7-dihydro-5-oxo-LTB4 [mitochondria] + H+ [mitochondria] + NADPH [mitochondria]
   Genes: CYP2C8

1450. (reversible) (No11) (HMR_1154_REVNo11)
   2.2694e-06 prot_P04798 [extracellular] + pmet_HMR_1154_REV [mitochondria] => 6,7-dihydro-5-oxo-LTB4 [mitochondria] + H+ [mitochondria] + NADPH [mitochondria]
   Genes: CYP1A1

1451. (reversible) (No12) (HMR_1154_REVNo12)
   2.2694e-06 prot_P05177 [extracellular] + pmet_HMR_1154_REV [mitochondria] => 6,7-dihydro-5-oxo-LTB4 [mitochondria] + H+ [mitochondria] + NADPH [mitochondria]
   Genes: CYP1A2

1452. (reversible) (No13) (HMR_1154_REVNo13)
   2.2694e-06 prot_P13584 [extracellular] + pmet_HMR_1154_REV [mitochondria] => 6,7-dihydro-5-oxo-LTB4 [mitochondria] + H+ [mitochondria] + NADPH [mitochondria]
   Genes: CYP4B1

1453. (reversible) (No14) (HMR_1154_REVNo14)
   2.2694e-06 prot_Q7Z449 [extracellular] + pmet_HMR_1154_REV [mitochondria] => 6,7-dihydro-5-oxo-LTB4 [mitochondria] + H+ [mitochondria] + NADPH [mitochondria]
   Genes: CYP2U1

1454. (reversible) (No15) (HMR_1154_REVNo15)
   6.5669e-06 prot_P08684 [extracellular] + pmet_HMR_1154_REV [mitochondria] => 6,7-dihydro-5-oxo-LTB4 [mitochondria] + H+ [mitochondria] + NADPH [mitochondria]
   Genes: CYP3A4

1455. (reversible) (No16) (HMR_1154_REVNo16)
   2.2694e-06 prot_P24462 [extracellular] + pmet_HMR_1154_REV [mitochondria] => 6,7-dihydro-5-oxo-LTB4 [mitochondria] + H+ [mitochondria] + NADPH [mitochondria]
   Genes: CYP3A7

1456. (reversible) (No17) (HMR_1154_REVNo17)
   6.5669e-06 prot_P33261 [extracellular] + pmet_HMR_1154_REV [mitochondria] => 6,7-dihydro-5-oxo-LTB4 [mitochondria] + H+ [mitochondria] + NADPH [mitochondria]
   Genes: CYP2C19

1457. (reversible) (No18) (HMR_1154_REVNo18)
   2.2694e-06 prot_Q96SQ9 [extracellular] + pmet_HMR_1154_REV [mitochondria] => 6,7-dihydro-5-oxo-LTB4 [mitochondria] + H+ [mitochondria] + NADPH [mitochondria]
   Genes: CYP2S1

1458. (reversible) (No19) (HMR_1154_REVNo19)
   6.5669e-06 prot_Q9HBI6 [extracellular] + pmet_HMR_1154_REV [mitochondria] => 6,7-dihydro-5-oxo-LTB4 [mitochondria] + H+ [mitochondria] + NADPH [mitochondria]
   Genes: CYP4F11

1459. (reversible) (No20) (HMR_1154_REVNo20)
   2.2694e-06 prot_Q86W10 [extracellular] + pmet_HMR_1154_REV [mitochondria] => 6,7-dihydro-5-oxo-LTB4 [mitochondria] + H+ [mitochondria] + NADPH [mitochondria]
   Genes: CYP4Z1

1460. (reversible) (No21) (HMR_1154_REVNo21)
   2.2694e-06 prot_Q9HCS2 [extracellular] + pmet_HMR_1154_REV [mitochondria] => 6,7-dihydro-5-oxo-LTB4 [mitochondria] + H+ [mitochondria] + NADPH [mitochondria]
   Genes: CYP4F12

1461. (reversible) (No22) (HMR_1154_REVNo22)
   2.2694e-06 prot_Q8N118 [extracellular] + pmet_HMR_1154_REV [mitochondria] => 6,7-dihydro-5-oxo-LTB4 [mitochondria] + H+ [mitochondria] + NADPH [mitochondria]
   Genes: CYP4X1

1462. (reversible) (No23) (HMR_1154_REVNo23)
   2.2694e-06 prot_P98187 [extracellular] + pmet_HMR_1154_REV [mitochondria] => 6,7-dihydro-5-oxo-LTB4 [mitochondria] + H+ [mitochondria] + NADPH [mitochondria]
   Genes: CYP4F8

1463. (reversible) (No24) (HMR_1154_REVNo24)
   6.5669e-06 prot_P20813 [extracellular] + pmet_HMR_1154_REV [mitochondria] => 6,7-dihydro-5-oxo-LTB4 [mitochondria] + H+ [mitochondria] + NADPH [mitochondria]
   Genes: CYP2B6

1464. (reversible) (No25) (HMR_1154_REVNo25)
   2.2694e-06 prot_P24903 [extracellular] + pmet_HMR_1154_REV [mitochondria] => 6,7-dihydro-5-oxo-LTB4 [mitochondria] + H+ [mitochondria] + NADPH [mitochondria]
   Genes: CYP2F1

1465. (reversible) (No26) (HMR_1154_REVNo26)
   2.2694e-06 prot_Q16696 [extracellular] + pmet_HMR_1154_REV [mitochondria] => 6,7-dihydro-5-oxo-LTB4 [mitochondria] + H+ [mitochondria] + NADPH [mitochondria]
   Genes: CYP2A13

1466. (reversible) (No27) (HMR_1154_REVNo27)
   2.2694e-06 prot_P20853 [extracellular] + pmet_HMR_1154_REV [mitochondria] => 6,7-dihydro-5-oxo-LTB4 [mitochondria] + H+ [mitochondria] + NADPH [mitochondria]
   Genes: CYP2A7

1467. (reversible) (No28) (HMR_1154_REVNo28)
   6.5669e-06 prot_P11509 [extracellular] + pmet_HMR_1154_REV [mitochondria] => 6,7-dihydro-5-oxo-LTB4 [mitochondria] + H+ [mitochondria] + NADPH [mitochondria]
   Genes: CYP2A6

1468. (No2) (HMR_1154No2)
   2.1786e-05 prot_P10635 [extracellular] + pmet_HMR_1154 [mitochondria] => 6,7-dihydro-LTB4 [mitochondria] + NADP+ [mitochondria]
   Genes: CYP2D6

1469. (No3) (HMR_1154No3)
   2.1786e-05 prot_P20815 [extracellular] + pmet_HMR_1154 [mitochondria] => 6,7-dihydro-LTB4 [mitochondria] + NADP+ [mitochondria]
   Genes: CYP3A5

1470. (No4) (HMR_1154No4)
   2.1786e-05 prot_P33260 [extracellular] + pmet_HMR_1154 [mitochondria] => 6,7-dihydro-LTB4 [mitochondria] + NADP+ [mitochondria]
   Genes: CYP2C18

1471. (No5) (HMR_1154No5)
   1.177e-05 prot_P05181 [extracellular] + pmet_HMR_1154 [mitochondria] => 6,7-dihydro-LTB4 [mitochondria] + NADP+ [mitochondria]
   Genes: CYP2E1

1472. (No6) (HMR_1154No6)
   2.1786e-05 prot_P51589 [extracellular] + pmet_HMR_1154 [mitochondria] => 6,7-dihydro-LTB4 [mitochondria] + NADP+ [mitochondria]
   Genes: CYP2J2

1473. (No7) (HMR_1154No7)
   5.3163e-06 prot_P11511 [extracellular] + pmet_HMR_1154 [mitochondria] => 6,7-dihydro-LTB4 [mitochondria] + NADP+ [mitochondria]
   Genes: CYP19A1

1474. (No8) (HMR_1154No8)
   2.1786e-05 prot_Q16678 [extracellular] + pmet_HMR_1154 [mitochondria] => 6,7-dihydro-LTB4 [mitochondria] + NADP+ [mitochondria]
   Genes: CYP1B1

1475. (No9) (HMR_1154No9)
   1.177e-05 prot_P11712 [extracellular] + pmet_HMR_1154 [mitochondria] => 6,7-dihydro-LTB4 [mitochondria] + NADP+ [mitochondria]
   Genes: CYP2C9

1476. (No10) (HMR_1154No10)
   2.1786e-05 prot_P10632 [extracellular] + pmet_HMR_1154 [mitochondria] => 6,7-dihydro-LTB4 [mitochondria] + NADP+ [mitochondria]
   Genes: CYP2C8

1477. (No11) (HMR_1154No11)
   2.1786e-05 prot_P04798 [extracellular] + pmet_HMR_1154 [mitochondria] => 6,7-dihydro-LTB4 [mitochondria] + NADP+ [mitochondria]
   Genes: CYP1A1

1478. (No12) (HMR_1154No12)
   2.1786e-05 prot_P05177 [extracellular] + pmet_HMR_1154 [mitochondria] => 6,7-dihydro-LTB4 [mitochondria] + NADP+ [mitochondria]
   Genes: CYP1A2

1479. (No13) (HMR_1154No13)
   2.1786e-05 prot_P13584 [extracellular] + pmet_HMR_1154 [mitochondria] => 6,7-dihydro-LTB4 [mitochondria] + NADP+ [mitochondria]
   Genes: CYP4B1

1480. (No14) (HMR_1154No14)
   2.1786e-05 prot_Q7Z449 [extracellular] + pmet_HMR_1154 [mitochondria] => 6,7-dihydro-LTB4 [mitochondria] + NADP+ [mitochondria]
   Genes: CYP2U1

1481. (No15) (HMR_1154No15)
   2.1786e-05 prot_P08684 [extracellular] + pmet_HMR_1154 [mitochondria] => 6,7-dihydro-LTB4 [mitochondria] + NADP+ [mitochondria]
   Genes: CYP3A4

1482. (No16) (HMR_1154No16)
   2.1786e-05 prot_P24462 [extracellular] + pmet_HMR_1154 [mitochondria] => 6,7-dihydro-LTB4 [mitochondria] + NADP+ [mitochondria]
   Genes: CYP3A7

1483. (No17) (HMR_1154No17)
   1.177e-05 prot_P33261 [extracellular] + pmet_HMR_1154 [mitochondria] => 6,7-dihydro-LTB4 [mitochondria] + NADP+ [mitochondria]
   Genes: CYP2C19

1484. (No18) (HMR_1154No18)
   2.1786e-05 prot_Q96SQ9 [extracellular] + pmet_HMR_1154 [mitochondria] => 6,7-dihydro-LTB4 [mitochondria] + NADP+ [mitochondria]
   Genes: CYP2S1

1485. (No19) (HMR_1154No19)
   0.0006065 prot_Q9HBI6 [extracellular] + pmet_HMR_1154 [mitochondria] => 6,7-dihydro-LTB4 [mitochondria] + NADP+ [mitochondria]
   Genes: CYP4F11

1486. (No20) (HMR_1154No20)
   2.1786e-05 prot_Q86W10 [extracellular] + pmet_HMR_1154 [mitochondria] => 6,7-dihydro-LTB4 [mitochondria] + NADP+ [mitochondria]
   Genes: CYP4Z1

1487. (No21) (HMR_1154No21)
   2.1786e-05 prot_Q9HCS2 [extracellular] + pmet_HMR_1154 [mitochondria] => 6,7-dihydro-LTB4 [mitochondria] + NADP+ [mitochondria]
   Genes: CYP4F12

1488. (No22) (HMR_1154No22)
   2.1786e-05 prot_Q8N118 [extracellular] + pmet_HMR_1154 [mitochondria] => 6,7-dihydro-LTB4 [mitochondria] + NADP+ [mitochondria]
   Genes: CYP4X1

1489. (No23) (HMR_1154No23)
   2.1786e-05 prot_P98187 [extracellular] + pmet_HMR_1154 [mitochondria] => 6,7-dihydro-LTB4 [mitochondria] + NADP+ [mitochondria]
   Genes: CYP4F8

1490. (No24) (HMR_1154No24)
   1.177e-05 prot_P20813 [extracellular] + pmet_HMR_1154 [mitochondria] => 6,7-dihydro-LTB4 [mitochondria] + NADP+ [mitochondria]
   Genes: CYP2B6

1491. (No25) (HMR_1154No25)
   2.1786e-05 prot_P24903 [extracellular] + pmet_HMR_1154 [mitochondria] => 6,7-dihydro-LTB4 [mitochondria] + NADP+ [mitochondria]
   Genes: CYP2F1

1492. (No26) (HMR_1154No26)
   2.1786e-05 prot_Q16696 [extracellular] + pmet_HMR_1154 [mitochondria] => 6,7-dihydro-LTB4 [mitochondria] + NADP+ [mitochondria]
   Genes: CYP2A13

1493. (No27) (HMR_1154No27)
   2.1786e-05 prot_P20853 [extracellular] + pmet_HMR_1154 [mitochondria] => 6,7-dihydro-LTB4 [mitochondria] + NADP+ [mitochondria]
   Genes: CYP2A7

1494. (No28) (HMR_1154No28)
   1.177e-05 prot_P11509 [extracellular] + pmet_HMR_1154 [mitochondria] => 6,7-dihydro-LTB4 [mitochondria] + NADP+ [mitochondria]
   Genes: CYP2A6

1495. (No2) (HMR_1150No2)
   2.1786e-05 prot_P10635 [extracellular] + pmet_HMR_1150 [mitochondria] => 6,7-dihydro-5-oxo-LTB4 [mitochondria] + NADP+ [mitochondria]
   Genes: CYP2D6

1496. (No3) (HMR_1150No3)
   2.1786e-05 prot_P20815 [extracellular] + pmet_HMR_1150 [mitochondria] => 6,7-dihydro-5-oxo-LTB4 [mitochondria] + NADP+ [mitochondria]
   Genes: CYP3A5

1497. (No4) (HMR_1150No4)
   2.1786e-05 prot_P33260 [extracellular] + pmet_HMR_1150 [mitochondria] => 6,7-dihydro-5-oxo-LTB4 [mitochondria] + NADP+ [mitochondria]
   Genes: CYP2C18

1498. (No5) (HMR_1150No5)
   1.177e-05 prot_P05181 [extracellular] + pmet_HMR_1150 [mitochondria] => 6,7-dihydro-5-oxo-LTB4 [mitochondria] + NADP+ [mitochondria]
   Genes: CYP2E1

1499. (No6) (HMR_1150No6)
   2.1786e-05 prot_P51589 [extracellular] + pmet_HMR_1150 [mitochondria] => 6,7-dihydro-5-oxo-LTB4 [mitochondria] + NADP+ [mitochondria]
   Genes: CYP2J2

1500. (No7) (HMR_1150No7)
   5.3163e-06 prot_P11511 [extracellular] + pmet_HMR_1150 [mitochondria] => 6,7-dihydro-5-oxo-LTB4 [mitochondria] + NADP+ [mitochondria]
   Genes: CYP19A1

1501. (No8) (HMR_1150No8)
   2.1786e-05 prot_Q16678 [extracellular] + pmet_HMR_1150 [mitochondria] => 6,7-dihydro-5-oxo-LTB4 [mitochondria] + NADP+ [mitochondria]
   Genes: CYP1B1

1502. (No9) (HMR_1150No9)
   1.177e-05 prot_P11712 [extracellular] + pmet_HMR_1150 [mitochondria] => 6,7-dihydro-5-oxo-LTB4 [mitochondria] + NADP+ [mitochondria]
   Genes: CYP2C9

1503. (No10) (HMR_1150No10)
   2.1786e-05 prot_P10632 [extracellular] + pmet_HMR_1150 [mitochondria] => 6,7-dihydro-5-oxo-LTB4 [mitochondria] + NADP+ [mitochondria]
   Genes: CYP2C8

1504. (No11) (HMR_1150No11)
   2.1786e-05 prot_P04798 [extracellular] + pmet_HMR_1150 [mitochondria] => 6,7-dihydro-5-oxo-LTB4 [mitochondria] + NADP+ [mitochondria]
   Genes: CYP1A1

1505. (No12) (HMR_1150No12)
   2.1786e-05 prot_P05177 [extracellular] + pmet_HMR_1150 [mitochondria] => 6,7-dihydro-5-oxo-LTB4 [mitochondria] + NADP+ [mitochondria]
   Genes: CYP1A2

1506. (No13) (HMR_1150No13)
   2.1786e-05 prot_P13584 [extracellular] + pmet_HMR_1150 [mitochondria] => 6,7-dihydro-5-oxo-LTB4 [mitochondria] + NADP+ [mitochondria]
   Genes: CYP4B1

1507. (No14) (HMR_1150No14)
   2.1786e-05 prot_Q7Z449 [extracellular] + pmet_HMR_1150 [mitochondria] => 6,7-dihydro-5-oxo-LTB4 [mitochondria] + NADP+ [mitochondria]
   Genes: CYP2U1

1508. (No15) (HMR_1150No15)
   2.1786e-05 prot_P08684 [extracellular] + pmet_HMR_1150 [mitochondria] => 6,7-dihydro-5-oxo-LTB4 [mitochondria] + NADP+ [mitochondria]
   Genes: CYP3A4

1509. (No16) (HMR_1150No16)
   2.1786e-05 prot_P24462 [extracellular] + pmet_HMR_1150 [mitochondria] => 6,7-dihydro-5-oxo-LTB4 [mitochondria] + NADP+ [mitochondria]
   Genes: CYP3A7

1510. (No17) (HMR_1150No17)
   2.1786e-05 prot_Q96SQ9 [extracellular] + pmet_HMR_1150 [mitochondria] => 6,7-dihydro-5-oxo-LTB4 [mitochondria] + NADP+ [mitochondria]
   Genes: CYP2S1

1511. (No18) (HMR_1150No18)
   0.0006065 prot_Q9HBI6 [extracellular] + pmet_HMR_1150 [mitochondria] => 6,7-dihydro-5-oxo-LTB4 [mitochondria] + NADP+ [mitochondria]
   Genes: CYP4F11

1512. (No19) (HMR_1150No19)
   2.1786e-05 prot_Q86W10 [extracellular] + pmet_HMR_1150 [mitochondria] => 6,7-dihydro-5-oxo-LTB4 [mitochondria] + NADP+ [mitochondria]
   Genes: CYP4Z1

1513. (No20) (HMR_1150No20)
   2.1786e-05 prot_Q9HCS2 [extracellular] + pmet_HMR_1150 [mitochondria] => 6,7-dihydro-5-oxo-LTB4 [mitochondria] + NADP+ [mitochondria]
   Genes: CYP4F12

1514. (No21) (HMR_1150No21)
   2.1786e-05 prot_Q8N118 [extracellular] + pmet_HMR_1150 [mitochondria] => 6,7-dihydro-5-oxo-LTB4 [mitochondria] + NADP+ [mitochondria]
   Genes: CYP4X1

1515. (No22) (HMR_1150No22)
   2.1786e-05 prot_P98187 [extracellular] + pmet_HMR_1150 [mitochondria] => 6,7-dihydro-5-oxo-LTB4 [mitochondria] + NADP+ [mitochondria]
   Genes: CYP4F8

1516. (No23) (HMR_1150No23)
   1.177e-05 prot_P20813 [extracellular] + pmet_HMR_1150 [mitochondria] => 6,7-dihydro-5-oxo-LTB4 [mitochondria] + NADP+ [mitochondria]
   Genes: CYP2B6

1517. (No24) (HMR_1150No24)
   2.1786e-05 prot_P24903 [extracellular] + pmet_HMR_1150 [mitochondria] => 6,7-dihydro-5-oxo-LTB4 [mitochondria] + NADP+ [mitochondria]
   Genes: CYP2F1

1518. (No25) (HMR_1150No25)
   2.1786e-05 prot_Q16696 [extracellular] + pmet_HMR_1150 [mitochondria] => 6,7-dihydro-5-oxo-LTB4 [mitochondria] + NADP+ [mitochondria]
   Genes: CYP2A13

1519. (No26) (HMR_1150No26)
   2.1786e-05 prot_P20853 [extracellular] + pmet_HMR_1150 [mitochondria] => 6,7-dihydro-5-oxo-LTB4 [mitochondria] + NADP+ [mitochondria]
   Genes: CYP2A7

1520. (No27) (HMR_1150No27)
   1.177e-05 prot_P11509 [extracellular] + pmet_HMR_1150 [mitochondria] => 6,7-dihydro-5-oxo-LTB4 [mitochondria] + NADP+ [mitochondria]
   Genes: CYP2A6

1521. (reversible) (No2) (HMR_1147_REVNo2)
   1.1431e-06 prot_P16152 [extracellular] + pmet_HMR_1147_REV [mitochondria] => 5-oxo-6-trans-LTB4 [mitochondria] + H+ [mitochondria] + NADPH [mitochondria]
   Genes: CBR1

1522. (reversible) (No3) (HMR_1147_REVNo3)
   1.1431e-06 prot_O75828 [extracellular] + pmet_HMR_1147_REV [mitochondria] => 5-oxo-6-trans-LTB4 [mitochondria] + H+ [mitochondria] + NADPH [mitochondria]
   Genes: CBR3